A KEGG organism pathway
Organism: Streptomyces sp. SAT1 (Prokaryotes > Bacteria > Actinomycetota > Streptomyces)
Derived from the reference map by orthology, which does not show that the pathway is active here.

Reaction sequence 1
(1) beta-D-Glucose 6-phosphate => D-Glucono-1,5-lactone 6-phosphate. beta-D-Glucose 6-phosphate + NADP+ <=> D-Glucono-1,5-lactone 6-phosphate + NADPH + H+ (R02736, EC 1.1.1.363, 1.1.1.49). Catalysed by glucose-6-phosphate 1-dehydrogenase: A8713_07155, A8713_26890. Alternatively: beta-D-Glucose 6-phosphate + NAD+ <=> D-Glucono-1,5-lactone 6-phosphate + NADH + H+ (R10907, EC 1.1.1.363). Catalysed by glucose-6-phosphate 1-dehydrogenase: A8713_07155, A8713_26890.
(2) D-Glucono-1,5-lactone 6-phosphate => 6-Phospho-D-gluconate. D-Glucono-1,5-lactone 6-phosphate + H2O <=> 6-Phospho-D-gluconate (R02035, EC 3.1.1.31). Catalysed by 6-phosphogluconolactonase: A8713_07165; 6-phosphogluconolactonase: A8713_29155.
(3) 6-Phospho-D-gluconate => D-Ribulose 5-phosphate. 6-Phospho-D-gluconate + NADP+ <=> D-Ribulose 5-phosphate + CO2 + NADPH + H+ (R01528, EC 1.1.1.44). Catalysed by 6-phosphogluconate dehydrogenase: A8713_15755, A8713_26875, A8713_28350. Alternatively: 6-Phospho-D-gluconate + NAD+ <=> D-Ribulose 5-phosphate + CO2 + NADH + H+ (R10221, EC 1.1.1.343). Catalysed by 6-phosphogluconate dehydrogenase: A8713_15755, A8713_26875, A8713_28350.
(4) D-Ribulose 5-phosphate <=> D-Xylulose 5-phosphate (R01529, EC 5.1.3.1). Catalysed by ribulose-phosphate 3-epimerase: A8713_04980.
(5) From the product of step 3: D-Ribulose 5-phosphate <=> D-Ribose 5-phosphate. D-Ribose 5-phosphate <=> D-Ribulose 5-phosphate (R01056, EC 5.3.1.6). Catalysed by ribose 5-phosphate isomerase B: A8713_10380, A8713_27820.
(6) D-Ribose 5-phosphate + D-Xylulose 5-phosphate <=> Sedoheptulose 7-phosphate + D-Glyceraldehyde 3-phosphate. Sedoheptulose 7-phosphate + D-Glyceraldehyde 3-phosphate <=> D-Ribose 5-phosphate + D-Xylulose 5-phosphate (R01641, EC 2.2.1.1). Catalysed by transketolase: A8713_07145, A8713_26485, A8713_26900, A8713_27555, A8713_31050, A8713_31055.
(7) Sedoheptulose 7-phosphate + D-Glyceraldehyde 3-phosphate <=> D-Erythrose 4-phosphate + D-Fructose 6-phosphate (R08575, EC 2.2.1.2). Catalysed by transaldolase: A8713_07150, A8713_26895.
(8) D-Erythrose 4-phosphate + D-Xylulose 5-phosphate <=> D-Fructose 6-phosphate + D-Glyceraldehyde 3-phosphate. D-Fructose 6-phosphate + D-Glyceraldehyde 3-phosphate <=> D-Erythrose 4-phosphate + D-Xylulose 5-phosphate (R01067, EC 2.2.1.1). Catalysed by transketolase: A8713_07145, A8713_26485, A8713_26900, A8713_27555, A8713_31050, A8713_31055.
(9) D-Fructose 6-phosphate <=> alpha-D-Glucose 6-phosphate. alpha-D-Glucose 6-phosphate <=> D-Fructose 6-phosphate (R13199, EC 5.3.1.9). Catalysed by glucose-6-phosphate isomerase: A8713_26880.
(10) alpha-D-Glucose 6-phosphate <=> beta-D-Glucose 6-phosphate (R02739, EC 5.3.1.9). Catalysed by glucose-6-phosphate isomerase: A8713_26880.

Reaction sequence 2 (genes listed for only part of it)
(1) D-Ribulose 5-phosphate + Formaldehyde <=> D-arabino-Hex-3-ulose 6-phosphate. Reaction R05338. No gene is listed for this step.
(2) D-arabino-Hex-3-ulose 6-phosphate <=> D-Fructose 6-phosphate. Reaction R05339. No gene is listed for this step.
(3) D-Fructose 6-phosphate => D-Fructose 1,6-bisphosphate. ATP + D-Fructose 6-phosphate <=> ADP + D-Fructose 1,6-bisphosphate (R00756, EC 2.7.1.11). Catalysed by ATP-dependent phosphofructokinase / diphosphate-dependent phosphofructokinase: A8713_04045, A8713_08020, A8713_21880.
(4) D-Fructose 1,6-bisphosphate <=> D-Glyceraldehyde 3-phosphate. D-Fructose 1,6-bisphosphate <=> Glycerone phosphate + D-Glyceraldehyde 3-phosphate (R01068, EC 4.1.2.13). Catalysed by fructose-bisphosphate aldolase, class II: A8713_03440, A8713_16770.

Further reactions
* 2-Dehydro-3-deoxy-6-phospho-D-gluconate <=> D-Glyceraldehyde 3-phosphate + Pyruvate (R05605, EC 4.1.2.14). Catalysed by 2-dehydro-3-deoxyphosphogluconate aldolase / (4S)-4-hydroxy-2-oxoglutarate aldolase: A8713_08860.
* D-Ribose 5-phosphate <=> 5-Phospho-alpha-D-ribose 1-diphosphate. ATP + D-Ribose 5-phosphate <=> AMP + 5-Phospho-alpha-D-ribose 1-diphosphate (R01049, EC 2.7.6.1). Catalysed by ribose-phosphate pyrophosphokinase: A8713_12690, A8713_29290.
* 2-Dehydro-3-deoxy-D-gluconate => 2-Dehydro-3-deoxy-6-phospho-D-gluconate. ATP + 2-Dehydro-3-deoxy-D-gluconate <=> ADP + 2-Dehydro-3-deoxy-6-phospho-D-gluconate (R01541, EC 2.7.1.45). Catalysed by 2-dehydro-3-deoxygluconokinase: A8713_20035.
* D-Xylulose 5-phosphate => D-Glyceraldehyde 3-phosphate. D-Xylulose 5-phosphate + Orthophosphate <=> Acetyl phosphate + D-Glyceraldehyde 3-phosphate + H2O (R01621, EC 4.1.2.9). Catalysed by xylulose-5-phosphate/fructose-6-phosphate phosphoketolase: A8713_00990.
* D-Fructose 6-phosphate <=> D-Fructose 1,6-bisphosphate. Diphosphate + D-Fructose 6-phosphate <=> Orthophosphate + D-Fructose 1,6-bisphosphate (R00764, EC 2.7.1.90). Catalysed by ATP-dependent phosphofructokinase / diphosphate-dependent phosphofructokinase: A8713_04045, A8713_08020, A8713_21880.
* D-Fructose 1,6-bisphosphate => D-Fructose 6-phosphate. D-Fructose 1,6-bisphosphate + H2O <=> D-Fructose 6-phosphate + Orthophosphate (R00762, EC 3.1.3.11). Catalysed by fructose-1,6-bisphosphatase II: A8713_20265.
* alpha-D-Glucose 6-phosphate <=> beta-D-Fructose 6-phosphate (R02740, EC 5.3.1.9). Catalysed by glucose-6-phosphate isomerase: A8713_26880.
* D-Gluconic acid => 6-Phospho-D-gluconate. ATP + D-Gluconic acid <=> ADP + 6-Phospho-D-gluconate (R01737, EC 2.7.1.12). Catalysed by gluconokinase: A8713_06020.
* D-Ribose <=> D-Ribose 5-phosphate. ATP + D-Ribose <=> ADP + D-Ribose 5-phosphate (R01051, EC 2.7.1.15). Catalysed by ribokinase: A8713_10960.
* alpha-D-Ribose 1-phosphate <=> D-Ribose 5-phosphate (R01057, EC 5.4.2.2). Catalysed by phosphoglucomutase: A8713_01890.
* 2-Deoxy-D-ribose 5-phosphate <=> D-Glyceraldehyde 3-phosphate. 2-Deoxy-D-ribose 5-phosphate <=> D-Glyceraldehyde 3-phosphate + Acetaldehyde (R01066, EC 4.1.2.4). Catalysed by deoxyribose-phosphate aldolase: A8713_19720.
* Deoxyribose <=> 2-Deoxy-D-ribose 5-phosphate. 2-Deoxy-D-ribose 5-phosphate + ADP <=> Deoxyribose + ATP (R02750, EC 2.7.1.15). Catalysed by ribokinase: A8713_10960.

Compounds on the reference map, across all species
Pyruvate; D-Glucose; D-Fructose 6-phosphate; D-Ribose 5-phosphate; D-Glyceraldehyde 3-phosphate; 5-Phospho-alpha-D-ribose 1-diphosphate; D-Ribose; 3-Phospho-D-glycerate; D-Glucono-1,5-lactone; D-Ribulose 5-phosphate; 2-Dehydro-3-deoxy-D-gluconate; beta-D-Glucose; D-Xylulose 5-phosphate; D-Gluconic acid; D-Glycerate; D-Erythrose 4-phosphate; 6-Phospho-D-gluconate; D-Fructose 1,6-bisphosphate; D-Glyceraldehyde; alpha-D-Ribose 1-phosphate; 2-Phospho-D-glycerate; alpha-D-Glucose 6-phosphate; 2-Deoxy-D-ribose 1-phosphate; 2-Deoxy-D-ribose 5-phosphate; D-Ribose 1,5-bisphosphate; beta-D-Glucose 6-phosphate; D-Ribulose 1,5-bisphosphate; 6-Phospho-2-dehydro-D-gluconate; D-Glucono-1,5-lactone 6-phosphate; Deoxyribose; Sedoheptulose; 2-Amino-2-deoxy-D-gluconate; 2-Dehydro-3-deoxy-6-phospho-D-gluconate; Sedoheptulose 7-phosphate; D-arabino-Hex-3-ulose 6-phosphate; 2-Keto-D-gluconic acid; D-Glucosaminate-6-phosphate

The pathway described above: Pentose phosphate pathway - Streptomyces sp. SAT1
KEGG pathway strt00030
Class: Metabolism > Carbohydrate metabolism

The pentose phosphate pathway is a process of glucose turnover that produces NADPH as reducing equivalents and pentoses as essential parts of nucleotides. There are two different phases in the pathway. One is irreversible oxidative phase in which glucose-6P is converted to ribulose-5P by oxidative decarboxylation, and NADPH is generated. The other is reversible non-oxidative phase in which phosphorylated sugars are interconverted to generate xylulose-5P, ribulose-5P, and ribose-5P. Phosphoribosyl pyrophosphate (PRPP) formed from ribose-5P is an activated compound used in the biosynthesis of histidine and purine/pyrimidine nucleotides. This pathway map also shows the Entner-Doudoroff pathway where 6-P-gluconate is dehydrated and then cleaved into pyruvate and glyceraldehyde-3P.

Modules complete in this genome
* Pentose phosphate pathway (Pentose phosphate cycle) (M00004)
* PRPP biosynthesis, ribose-5P => PRPP (M00005)
* Pentose phosphate pathway, oxidative phase, glucose-6P => ribulose-5P (M00006)
* Pentose phosphate pathway, non-oxidative phase, fructose-6P => ribose-5P (M00007)

Related pathways
* Glycolysis / Gluconeogenesis; Pentose and glucuronate interconversions; Galactose metabolism; Purine metabolism; Pyrimidine metabolism; Histidine metabolism; Glyoxylate and dicarboxylate metabolism; Vitamin B6 metabolism
